One subsystem of lane121s003953_shovill (franciscozorrilla/soil_auxo), a genome-scale metabolic model of an organism or community that the file does not name: 6 reactions and 3 genes.
The model file names no subsystems; reactions are grouped by the subsystem or pathway that their identifiers have in BiGG, VMH, KEGG or MetaCyc, so a group may be only a fragment of its pathway.

- Adenosyl-cobyric acid + 1-Aminopropan-2-ol + ATP => Adenosyl cobinamide + ADP + H+ + Phosphate in the cytosol. Adenosylcobinamide-phosphate synthase (EC 6.3.1.10), encoded by contig00020_24.
- Adenosyl-cobyric acid + D-1-Aminopropan-2-ol O-phosphate + ATP => Adenosyl cobinamide phosphate + ADP + H+ + Phosphate in the cytosol. Adenosylcobinamide-phosphate synthase (EC 6.3.1.10), encoded by contig00020_24.
- 4-Amino-5-hydroxymethyl-2-methylpyrimidine + CTP => 4-Amino-2-methyl-5-phosphomethylpyrimidine + CDP + H+ in the cytosol. Hydroxymethylpyrimidine kinase (CTP), encoded by contig00001_517.
- 4-Amino-5-hydroxymethyl-2-methylpyrimidine + UTP => 4-Amino-2-methyl-5-phosphomethylpyrimidine + H+ + UDP in the cytosol. Hydroxymethylpyrimidine kinase (UTP), encoded by contig00001_517.
- 4-Amino-5-hydroxymethyl-2-methylpyrimidine + GTP => 4-Amino-2-methyl-5-phosphomethylpyrimidine + GDP + H+ in the cytosol. Hydroxymethylpyrimidine kinase (GTP), encoded by contig00001_517.
- D-4'-Phosphopantothenate + CTP + L-Cysteine => N-((R)-4-Phosphopantothenoyl)-L-cysteine + CDP + H+ + Phosphate in the cytosol. Phosphopantothenate-cysteine ligase (EC 6.3.2.5), encoded by contig00002_443.

Genes: contig00020_24, contig00001_517, contig00002_443

Subsystem: Vitamins and Cofactor Biosynthesis